Drug metabolism in Campylobacter jejuni subsp jejuni 129 258
Subsystem of AGORA2 Campylobacter jejuni subsp jejuni 129 258, a genome-scale metabolic model of Campylobacter jejuni subsp jejuni 129 258, version 2.01. It holds 5 reactions and 2 genes.

1. Chloramphenicol Microbiota nitroreduction (CAP_NR)
   Chloramphenicol + H+ + NADPH <=> H2O + NADP+ + Nitrosochloramphenicol  (cytosol)
   Genes: 889213.3.743.peg or 889213.3.744.peg

2. Cytochrome Cbb3 oxidase (Ubiquinol), periplasmatic (CCOuqpp)
   4 H+ [cytosol] + 0.5 O2 [cytosol] + Ubiquinol-8 [cytosol] => H2O [cytosol] + 4 H+ [periplasm] + Ubiquinone-8 [cytosol]

3. Clonazepam Microbiota nitroreduction (CZP_NR)
   Clonazepam + 3 H+ + 3 NADPH <=> 7-Aminoclonazepam + 2 H2O + 3 NADP+  (cytosol)
   Genes: 889213.3.743.peg or 889213.3.744.peg

4. H+/K+ Gastric/Non-Gastric P-ATPase And ABC ATPase, periplasmatic (HKtpp), EC 3.6.3.10, 3.6.3.12
   ATP [cytosol] + H2O [cytosol] + potassium [periplasm] => ADP [cytosol] + H+ [periplasm] + potassium [cytosol] + phosphate [cytosol]

5. Nitrazepam Microbiota nitroreduction (NZP_NR)
   3 H+ + 3 NADPH + Nitrazepam, Benzalin, Neozepam <=> 7-Amino Nitrozepam + 2 H2O + 3 NADP+  (cytosol)
   Genes: 889213.3.743.peg or 889213.3.744.peg

Genes: 889213.3.743.peg, 889213.3.744.peg